Organism: Mus musculus
Category: Metabolic
Propagated by homology from PW033416

Description:
A triglyceride (TG, triacylglycerol, TAG, or triacylglyceride) is an ester derived from glycerol and three fatty acids. Triglycerides are the main constituents of body fat in humans and other animals, as well as vegetable fat. They are also present in the blood to enable the bidirectional transference of adipose fat and blood glucose from the liver, and are a major component of human skin oils. (Wikipedia) De novo biosynthesis of triglycerides is also known as the phosphatidic acid pathway, and it is mainly associated with the liver and adipose tissue. All membrane-localized enzymes are coloured dark green in the image. First, dihydroxyacetone phosphate (or glycerone phosphate) from glycolysis is used by the cytosolic enzyme glycerol-3-phosphate dehydrogenase [NAD(+)] to synthesize sn-glycerol 3-phosphate. Second, the mitochondrial outer membrane enzyme glycerol-3-phosphate acyltransferase esterifies an acyl-group to the sn-1 position of sn-glycerol 3-phosphate to form 1-acyl-sn-glycerol 3-phosphate (lysophosphatidic acid or LPA). The next three steps are localized to the endoplasmic reticulum membrane. The enzyme 1-acyl-sn-glycerol-3-phosphate acyltransferase converts LPA into phosphatidic acid (1,2-diacyl-sn-glycerol 3-phosphate) by esterifying an acyl-group to the sn-2 position of the glycerol backbone. Next, magnesium-dependent phosphatidate phosphatase catalyzes the conversion of phosphatidic acid into diacylglycerol. Last, the enzyme diacylglycerol O-acyltransferase synthesizes triacylglycerol from diacylglycerol and a fatty acyl-CoA.

Reactions among these elements:
1. Dihydroxyacetone phosphate + NADH => Glycerol 3-phosphate + NAD; enzyme: Glycerol-3-phosphate dehydrogenase [NAD(+)], cytoplasmic (Gpd1)
2. Tetradecanoyl-CoA  + Glycerol 3-phosphate => Coenzyme A + LysoPA(14:0/0:0); enzyme: Glycerol-3-phosphate acyltransferase (Gpam), glycerol-3-phosphate acyltransferase
3. LysoPA(14:0/0:0) + Clupanodonoyl-CoA => Coenzyme A + PA(14:0/22:5(7Z,10Z,13Z,16Z,19Z)); enzyme: 1-Acyl-sn-glycerol-3-phosphate acyltransferase (Agpat2)
4. PA(14:0/22:5(7Z,10Z,13Z,16Z,19Z)) + Water => DG(14:0/22:5(7Z,10Z,13Z,16Z,19Z)/0:0) + Phosphate; enzyme: Phosphatidate phosphatase (Lpin1)
5. DG(14:0/22:5(7Z,10Z,13Z,16Z,19Z)/0:0) + Dihomo-γ-Linolenoyl-CoA => TG(14:0/22:5(7Z,10Z,13Z,16Z,19Z)/20:3(8Z,11Z,14Z)) + Coenzyme A; enzyme: Diacylglycerol O-acyltransferase

Proteins:
Glycerol-3-phosphate dehydrogenase [NAD(+)], cytoplasmic (Gpd1, P13707); Glycerol-3-phosphate dehydrogenase [NAD(+)], cytoplasmic (Gpd1, Q5DTS5); Glycerol-3-phosphate acyltransferase; 1-acyl-sn-glycerol-3-phosphate acyltransferase

Genes in the diagram:
Gpam, Agpat1, Lpin1, Dgat1

Metabolites:
Clupanodonoyl-CoA; Coenzyme A; DG(14:0/22:5(7Z,10Z,13Z,16Z,19Z)/0:0); Dihomo-γ-Linolenoyl-CoA; Dihydroxyacetone phosphate; Glycerol 3-phosphate; Hydrogen Ion; LysoPA(14:0/0:0); NAD; NADH; PA(14:0/22:5(7Z,10Z,13Z,16Z,19Z)); Phosphate; Tetradecanoyl-CoA ; TG(14:0/22:5(7Z,10Z,13Z,16Z,19Z)/20:3(8Z,11Z,14Z)); Water

Pathway: De Novo Triacylglycerol Biosynthesis TG(14:0/22:5(7Z,10Z,13Z,16Z,19Z)/20:3(8Z,11Z,14Z)) (PW141638)